The Consensus Genome-Scale Metabolic Model of Yeast (hongzhonglu/digital_cell_course): Sulfur metabolism
Organism: Saccharomyces cerevisiae S288C
13 reactions and 12 genes.

1. thiosulfate:cyanide sulfurtranserase (r_4326), EC 2.8.1.1, 2.8.1.-
   hydrogen cyanide + thiosulfate ⇌ 2 H+ + sulphite + thiocyanate  (mitochondrion)
   Genes: TUM1 [YOR251C] or RDL1 [YOR285W] or RDL2 [YOR286W]
   KEGG R01931; MetaNetX MNXR138187
   Note: added after new annotation (PR #142) | MetaNetX ID curated (PR #220) | model.S(606,3687) curated (PR #222)

2. hypotaurine:NAD+ oxidoreductase (r_4354), EC 1.8.1.3
   H2O + NAD + hypotaurine → H+ + NADH + taurine  (cytoplasm)
   KEGG R01681; MetaNetX MNXR107116
   Note: added after the Biolog update (PR #149); rhea:17385;cysteamine S-phosphate_P Source

3. FMNH2-dependent alkanesulfonate monooxygenase (r_4432), EC 1.14.14.5
   FMNH2 + oxygen + 2-hydroxyethane-1-sulfonate → FMN + glycolaldehyde + 2 H+ + H2O + sulphite  (cytoplasm)
   MetaNetX MNXR99485
   Note: added after the Biolog update (PR #149); rhea:29715;2-hydroxyethane-1-sulfonate_S Source | model.S(601,3793) curated (PR #222)

4. sulfite reductase (NADPH2) (r_1027), EC 1.8.1.2
   4 H+ + 3 NADPH + sulphite → 3 H2O + hydrogen sulfide + 3 NADP(+)  (cytoplasm)
   Genes: MET10 [YFR030W] and MET5 [YJR137C]
   KEGG R00858; MetaNetX MNXR104650
   Note: model.S(601,786) curated (PR #222)

5. Hydrogen sulfide oxidation (r_4481)
   hydrogen sulfide + 2 oxygen → H+ + sulphate  (cytoplasm)
   Note: added after the Biolog update (PR #149); general sulfur metabolism_S Source

6. sulfate adenylyltransferase (ADP) (r_1026), EC 2.7.7.5, 2.7.7.53
   ADP + H+ + sulphate → 5'-adenylyl sulfate + phosphate  (cytoplasm)
   Genes: APA1 [YCL050C]
   Evidence: PMID 2556364
   KEGG R00530; MetaNetX MNXR104444

7. adenylyl-sulfate kinase (r_0154), EC 2.7.1.25
   5'-adenylyl sulfate + ATP → 3'-phospho-5'-adenylyl sulfate + ADP + H+  (cytoplasm)
   Genes: MET14 [YKL001C]
   Evidence: PMID 1654509
   KEGG R00509; MetaNetX MNXR95159

8. phosphoadenylyl-sulfate reductase (thioredoxin) (r_0883), EC 1.8.4.8
   3'-phospho-5'-adenylyl sulfate + TRX1 → adenosine 3',5'-bismonophosphate + H+ + sulphite + TRX1 disulphide  (cytoplasm)
   Genes: (TRX2 [YGR209C] and MET16 [YPR167C]) or (TRX1 [YLR043C] and MET16 [YPR167C])
   Evidence: PMID 2203779
   MetaNetX MNXR137297
   Note: model.S(601,680) curated (PR #222)

9. 3',5'-bisphosphate nucleotidase (r_0032), EC 3.1.3.7
   adenosine 3',5'-bismonophosphate + H2O → AMP + phosphate  (cytoplasm)
   Genes: MET22 [YOL064C]
   Evidence: PMID 7809627
   KEGG R00188; MetaNetX MNXR96321

10. 3-mercaptopyruvate sulfurtransferase (r_4703), EC 2.8.1.2
   TRX1 + 3-mercaptopyruvate ⇌ hydrogen sulfide + pyruvate + TRX1 disulphide  (cytoplasm)
   Genes: TUM1 [YOR251C]
   KEGG R03105
   Note: Sulfur volatiles curation (PR #296)

11. trithionate thiosulfohydrolase (r_4707), EC 3.12.1.1
   H2O + trithionate ⇌ sulphate + thiosulfate  (cytoplasm)
   KEGG R01930
   Note: Sulfur volatiles curation (PR #296)

12. L-cysteine hydrogen-sulfide-lyase (deaminating; pyruvate-forming) (r_4701), EC 4.4.1.28
   H2O + L-cysteine ⇌ ammonium + pyruvate + hydrogen sulfide  (mitochondrion)
   Genes: IRC7 [YFR055W]
   KEGG R00782
   Note: Sulfur volatiles curation (PR #296)

13. L-cysteine:2-oxoglutarate aminotransferase (r_4702), EC 2.6.1.1
   2-oxoglutarate + L-cysteine ⇌ L-glutamate + 3-mercaptopyruvate  (cytoplasm)
   KEGG R00896
   Note: Sulfur volatiles curation (PR #296)

Genes: MET22, MET14, TRX2, MET16, TRX1, APA1, MET10, MET5, TUM1, RDL1, RDL2, IRC7